One subsystem of AGORA2 Staphylococcus aureus subsp aureus 333, a genome-scale metabolic model of Staphylococcus aureus subsp aureus 333, version 2.01: 67 reactions and 30 genes.

1. 2,3-Cyclic UMP 3-nucleotidohydrolase, EC 3.1.4.16
   2,3-cyclic UMP(1-) + Water => 3-UMP(2-) + proton  (cytosol)
   Genes: B704_RS0101835 or B704_RS0110435

2. 2,3-Cyclic CMP 3-nucleotidohydrolase, EC 3.1.4.16
   2,3-Cyclic CMP + Water => 3-cmp + proton  (cytosol)
   Genes: B704_RS0110435 or B704_RS0101835

3. 2,3-Cyclic AMP 3-nucleotidohydrolase, EC 3.1.4.16
   2,3-Cyclic AMP + Water => 3-AMP(2-) + proton  (cytosol)
   Genes: B704_RS0110435 or B704_RS0101835

4. 2,3-Cyclic GMP 3-nucleotidohydrolase, EC 3.1.4.16
   2,3-Cyclic GMP + Water => 3-GMP + proton  (cytosol)
   Genes: B704_RS0101835 or B704_RS0110435

5. Adenylate Kinase, EC 2.7.4.3
   AMP + ATP <=> 2 ADP  (cytosol)
   Genes: 1221452.3.814_17.peg

6. adenylate kinase (Inorganic triphosphate), EC 2.7.4.3
   AMP + triphosphate(5-) <=> ADP + Diphosphate  (cytosol)
   Genes: B704_RS0104415

7. Adentylate Kinase (GTP), EC 2.7.4.10, 2.7.4.4
   AMP + GTP <=> ADP + GDP  (cytosol)
   Genes: 1221452.3.814_17.peg

8. Adenylate Cyclase, EC 4.6.1.1
   ATP => 3,5-cyclic AMP(1-) + Diphosphate  (cytosol)
   Genes: B704_RS0101735 or B704_RS0101735

9. ADPribose Diphosphatase, EC 3.6.1.13
   ADPribose + Water => AMP + 2 proton + alpha-D-Ribose 5-phosphate  (cytosol)
   Genes: B704_RS0107405

10. 3, 5-Bisphosphate Nucleotidase, EC 3.1.3.7, 3.1.3.97
   Water + adenosine 3,5-bismonophosphate(4-) => AMP + hydrogenphosphate  (cytosol)

11. ATPcytidine 5-Phosphotransferase, EC 2.7.1.213, 2.7.1.48
   ATP + Cytidine => ADP + CMP + proton  (cytosol)
   Genes: B704_RS0106820

12. cytidine kinase (GTP), EC 2.7.1.213, 2.7.1.48
   Cytidine + GTP => CMP + GDP + proton  (cytosol)
   Genes: B704_RS0106820

13. Cytidylate Kinase (CMP), EC 2.7.4.14, 2.7.4.25
   ATP + CMP <=> ADP + CDP  (cytosol)
   Genes: B704_RS0107895

14. adenylate kinase (CTP)
   AMP + CTP <=> ADP + CDP  (cytosol)
   Genes: 1221452.3.814_17.peg

15. Nucleoside-Diphosphate Kinase (ATP:CDP), EC 2.7.4.6
   ATP + CDP <=> ADP + CTP  (cytosol)
   Genes: B704_RS0107945

16. ribonucleoside-triphosphate reductase (CTP), EC 1.17.4.2
   CTP + Reduced thioredoxin => dCTP + Water + Oxidized thioredoxin  (cytosol)
   Genes: B704_RS0100430

17. adenylate kinase (dCTP)
   AMP + dCTP <=> ADP + dCDP  (cytosol)
   Genes: 1221452.3.814_17.peg

18. Cytidylate Kinase (dCMP), EC 2.7.4.13, 2.7.4.14, 2.7.4.25
   ATP + dCMP <=> ADP + dCDP  (cytosol)
   Genes: B704_RS0107895

19. Nucleoside-Diphosphate Kinase (ATP:dCDP), EC 2.7.4.6
   ATP + dCDP <=> ADP + dCTP  (cytosol)
   Genes: B704_RS0107945

20. Ribonucleoside-Diphosphate Reductase (CDP), EC 1.17.4.1
   CDP + Reduced thioredoxin => dCDP + Water + Oxidized thioredoxin  (cytosol)
   Genes: B704_RS0105975 and B704_RS0105985 and B704_RS0105980

21. Deoxyuridine Kinase (ATP:Deoxyuridine), EC 2.7.1.145, 2.7.1.21
   ATP + Deoxyuridine => ADP + dUMP + proton  (cytosol)
   Genes: B704_RS0114095

22. Thymidylate Synthase, EC 2.1.1.45
   dUMP + 5,10-Methylenetetrahydrofolate => 7,8-Dihydrofolate + dTMP  (cytosol)
   Genes: 1221452.3.753_20.peg

23. DTMP Kinase, EC 2.7.4.12, 2.7.4.13, 2.7.4.9
   ATP + dTMP => ADP + dTDP  (cytosol)
   Genes: B704_RS0112555

24. adenylate kinase (dTTP)
   AMP + dTTP <=> ADP + dTDP  (cytosol)
   Genes: 1221452.3.814_17.peg

25. Nucleoside-Diphosphate Kinase (ATP:dTDP), EC 2.7.4.6
   ATP + dTDP <=> ADP + dTTP  (cytosol)
   Genes: B704_RS0107945

26. Deoxyuridine Phosphorylase, EC 2.4.2.1, 2.4.2.2, 2.4.2.3, 2.4.2.4
   Deoxyuridine + hydrogenphosphate <=> 2-Deoxy-D-ribose 1-phosphate + uracil  (cytosol)
   Genes: (B704_RS0110480 or B704_RS0114205) or B704_RS0114185

27. Inosine hydrolase, EC 3.2.2.8
   Water + Inosine => Hypoxanthine + D-ribose  (cytosol)
   Genes: B704_RS0109950

28. Nucleoside-Diphosphate Kinase (ATP:GDP), EC 2.7.4.6
   ATP + GDP <=> ADP + GTP  (cytosol)
   Genes: B704_RS0107945

29. Nucleoside-Diphosphate Kinase (ATP:UDP), EC 2.7.4.6
   ATP + UDP <=> ADP + UTP  (cytosol)
   Genes: 1221452.3.1458_16.peg

30. CTP Synthase (NH3), EC 6.3.4.2
   ATP + Ammonium + UTP => ADP + CTP + 2 proton + hydrogenphosphate  (cytosol)
   Genes: B704_RS0114135

31. UTPcytidine 5-phosphotransferase, EC 2.7.1.48
   Cytidine + UTP => CMP + proton + UDP  (cytosol)
   Genes: B704_RS0106820

32. ribonucleoside-triphosphate reductase (UTP), EC 1.17.4.2
   Reduced thioredoxin + UTP => dUTP + Water + Oxidized thioredoxin  (cytosol)
   Genes: B704_RS0100430

33. adenylate kinase (dUTP)
   AMP + dUTP <=> ADP + dUDP  (cytosol)
   Genes: 1221452.3.814_17.peg

34. Nucleoside-Diphosphate Kinase (ATP:dUDP), EC 2.7.4.6
   ATP + dUDP <=> ADP + dUTP  (cytosol)
   Genes: B704_RS0107945

35. Uridine triphosphate:AMP phosphotransferase, EC 2.7.4.10
   AMP + UTP <=> ADP + UDP  (cytosol)
   Genes: 1221452.3.814_17.peg

36. 5-Nucleotidase (AMP), EC 3.1.3.5
   AMP + Water => Adenosine + hydrogenphosphate  (cytosol)
   Genes: B704_RS0112055

37. Purine-Nucleoside Phosphorylase (Adenosine), EC 2.4.2.1
   Adenosine + hydrogenphosphate <=> Adenine + alpha-D-Ribose 1-phosphate  (cytosol)
   Genes: B704_RS0114205 or B704_RS0110480

38. Purine-Nucleoside Phosphorylase (Xanthosine), EC 2.4.2.-, 2.4.2.1
   hydrogenphosphate + xanthosine <=> alpha-D-Ribose 1-phosphate + Xanthine  (cytosol)
   Genes: B704_RS0114205 or B704_RS0110480

39. Ribonucleoside-Diphosphate Reductase (ADP), EC 1.17.4.1
   ADP + Reduced thioredoxin => dADP + Water + Oxidized thioredoxin  (cytosol)
   Genes: B704_RS0105975 and B704_RS0105980 and B704_RS0105985

40. adenylate kinase (dATP)
   AMP + dATP <=> ADP + dADP  (cytosol)
   Genes: 1221452.3.814_17.peg

41. guanylate kinase (GMPdATP), EC 2.7.4.8
   dATP + GMP <=> dADP + GDP  (cytosol)
   Genes: B704_RS0102840

42. Nucleoside-Diphosphate Kinase (ATP:dADP), EC 2.7.4.6
   ATP + dADP <=> ADP + dATP  (cytosol)
   Genes: B704_RS0107945

43. ATP:AMP Phosphotransferase Ec:2.7.4.11
   ATP + dAMP(2-) <=> ADP + dADP  (cytosol)
   Genes: B704_RS0104415

44. Ribonucleoside-Diphosphate Reductase (GDP), EC 1.17.4.1
   GDP + Reduced thioredoxin => dGDP + Water + Oxidized thioredoxin  (cytosol)
   Genes: B704_RS0105985 and B704_RS0105980 and B704_RS0105975

45. adenylate kinase (dGTP)
   AMP + dGTP <=> ADP + dGDP  (cytosol)
   Genes: 1221452.3.814_17.peg

46. Deoxyguanylate Kinase (dGMP:ATP), EC 2.7.4.12, 2.7.4.13, 2.7.4.8
   ATP + dGMP <=> ADP + dGDP  (cytosol)
   Genes: B704_RS0102840

47. Nucleoside-Diphosphate Kinase (ATP:dGDP), EC 2.7.4.6
   ATP + dGDP <=> ADP + dGTP  (cytosol)
   Genes: B704_RS0107945

48. Ribonucleoside-Diphosphate Reductase (UDP), EC 1.17.4.1
   Reduced thioredoxin + UDP => dUDP + Water + Oxidized thioredoxin  (cytosol)
   Genes: B704_RS0105985 and B704_RS0105980 and B704_RS0105975

49. ribonucleoside-triphosphate reductase (ATP), EC 1.17.4.2
   ATP + Reduced thioredoxin => dATP + Water + Oxidized thioredoxin  (cytosol)
   Genes: B704_RS0100430

50. ribonucleoside-triphosphate reductase (GTP), EC 1.17.4.2
   GTP + Reduced thioredoxin => dGTP + Water + Oxidized thioredoxin  (cytosol)
   Genes: B704_RS0100430

51. Thymidine Kinase (ATP:Thymidine), EC 2.7.1.145, 2.7.1.21
   ATP + Thymidine => ADP + dTMP + proton  (cytosol)
   Genes: B704_RS0114095

52. uridylate kinase (UMP), EC 2.7.4.22
   ATP + UMP => ADP + UDP  (cytosol)

53. Adenylosuccinate Synthase, EC 6.3.4.4
   L-aspartate + GTP + IMP => N6-(1,2-Dicarboxyethyl)-AMP + GDP + 2 proton + hydrogenphosphate  (cytosol)
   Genes: 1221452.3.2215.peg

54. ITPcytidine 5-phosphotransferase, EC 2.7.4.14
   Cytidine + ITP(3-) => CMP + proton + IDP(3-)  (cytosol)
   Genes: B704_RS0107895

55. Nucleoside-Diphosphate Kinase (ATP:IDP), EC 2.7.4.6
   ATP + IDP(3-) <=> ADP + ITP(3-)  (cytosol)
   Genes: B704_RS0107945

56. Deoxyadenosine Kinase, EC 2.7.1.145, 2.7.1.74, 2.7.1.76
   ATP + 2-deoxyadenosine => ADP + dAMP(2-) + proton  (cytosol)
   Genes: (B704_RS0111125 or B704_RS0111120) and (B704_RS0111125 or B704_RS0111120)

57. 5-Nucleotidase (dAMP), EC 3.1.3.5, 3.1.3.89
   dAMP(2-) + Water => 2-deoxyadenosine + hydrogenphosphate  (cytosol)
   Genes: B704_RS0112055

58. Guanylate Kinase (GMP:ATP), EC 2.7.4.8
   ATP + GMP <=> ADP + GDP  (cytosol)
   Genes: B704_RS0102840

59. GMP Reductase, EC 1.7.1.7
   GMP + 2 proton + Nicotinamide adenine dinucleotide phosphate - reduced => IMP + Nicotinamide adenine dinucleotide phosphate + Ammonium  (cytosol)
   Genes: 1221452.3.663.peg

60. IMP Dehydrogenase, EC 1.1.1.205
   Water + IMP + Nicotinamide adenine dinucleotide => proton + Nicotinamide adenine dinucleotide - reduced + Xanthosine 5-phosphate  (cytosol)
   Genes: 1221452.3.1689_21.peg

61. GMP Synthase, EC 6.3.5.2
   ATP + L-glutamine + Water + Xanthosine 5-phosphate => AMP + L-glutamate + GMP + 2 proton + Diphosphate  (cytosol)
   Genes: 1221452.3.1690_17.peg

62. 5-Nucleotidase (GMP), EC 3.1.3.5
   GMP + Water => Guanosine + hydrogenphosphate  (cytosol)
   Genes: B704_RS0112055

63. Guanosine ribohydrolase, EC 3.2.2.1
   Guanosine + Water => Guanine + D-ribose  (cytosol)
   Genes: B704_RS0109950

64. 5-Nucleotidase (XMP), EC 3.1.3.5
   Water + Xanthosine 5-phosphate => hydrogenphosphate + xanthosine  (cytosol)
   Genes: B704_RS0112055

65. Xanthosine hydrolase, EC 3.2.2.8
   Water + xanthosine => D-ribose + Xanthine  (cytosol)
   Genes: B704_RS0109950

66. 5-Nucleotidase (dGMP), EC 3.1.3.5, 3.1.3.89
   dGMP + Water => Deoxyguanosine + hydrogenphosphate  (cytosol)
   Genes: B704_RS0112055

67. ATP:Deoxyguanosine 5-Phosphotransferase, EC 2.7.1.113
   ATP + Deoxyguanosine => ADP + dGMP + proton  (cytosol)
   Genes: (B704_RS0111125 or B704_RS0111120) and (B704_RS0111120 or B704_RS0111125)

Subsystem: Nucleotide interconversion